One subsystem of SRR9220324.asm1 (Gibbons-Lab/2021_microbiome_course_data), a genome-scale metabolic model of an organism or community that the file does not name: 22 reactions.
The model file names no subsystems; reactions are grouped by the subsystem or pathway that their identifiers have in BiGG, VMH, KEGG or MetaCyc, so a group may be only a fragment of its pathway.

reaction | equation | compartment | EC | gene rule | PMID
1,4-alpha-D-glucan transport via diffusion (extracellular to periplasm) irreversible | 1,4-alpha-D-glucan [extracellular space] -> 1,4-alpha-D-glucan [periplasm] | several | 2.4.1.161 | - | -
2 5 diketo D gluconate transport via diffusion  extracellular to periplasm | 2,5-diketo-D-gluconate [extracellular space] <-> 2,5-diketo-D-gluconate [periplasm] | several | - | - | -
Ketogluconate transport via diffusion  extracellular to periplasm | 2-Dehydro-D-gluconate [extracellular space] <-> 2-Dehydro-D-gluconate [periplasm] | several | - | - | -
3OXOADPt LPAREN ex RPAREN | 3-Oxoadipate [extracellular space] <-> 3-Oxoadipate [periplasm] | several | - | - | -
Protocatechuate outher membrane transport | 3,4-Dihydroxybenzoate [extracellular space] <-> 3,4-Dihydroxybenzoate [periplasm] | several | - | - | -
4-Hydroxybenzoate transport (extracellular) | 4-Hydroxybenzoate [extracellular space] <-> 4-Hydroxybenzoate [periplasm] | several | - | - | -
4 Oxopentanoate transport via diffusion | 4 Oxopentanoate [extracellular space] <-> 4 Oxopentanoate [periplasm] | several | - | - | -
Benzyl alcohol transport via diffusion (extraorganism to periplasm) | Benzyl alcohol [periplasm] <-> Benzyl alcohol [extracellular space] | several | - | - | -
Co transport via diffusion (extracellular to periplasm) | Carbon monoxide [extracellular space] <-> Carbon monoxide [periplasm] | several | - | none (spontaneous) | -
Creatine transport via diffusion  extracellular to periplasm | Creatine cytosol [extracellular space] <-> Creatine cytosol [periplasm] | several | - | - | -
Creatinine transport via diffusion  extracellular to periplasm | Creatinine [extracellular space] <-> Creatinine [periplasm] | several | - | - | -
Ferric-dicitrate transport via ton system (extracellular) | Fe(III)dicitrate [extracellular space] + H+ [periplasm] -> Fe(III)dicitrate [periplasm] + H+ [cytosol] | several | - | - | -
Fe-enterobactin transport via ton system (extracellular) | Fe-enterobactin [extracellular space] + H+ [periplasm] -> Fe-enterobactin [periplasm] + H+ [cytosol] | several | - | - | -
Glutarate transport via diffusion  extracellular to periplasm | Glutarate [extracellular space] <-> Glutarate [periplasm] | several | - | - | -
Bicarbonate transport via diffusion (extracellular to periplasm) | Bicarbonate [extracellular space] <-> Bicarbonate [periplasm] | several | - | - | -
MaltoseMaltotriose transport via diffusion (extracellular to periplasm) irreversible | Maltose [extracellular space] -> Maltose [periplasm] | several | - | - | -
R 3 Hydroxy acid transport diffusion C101  extracellular to periplasm | 3 Hydroxy 4Z decenic acid [periplasm] <-> 3 Hydroxy 4Z decenic acid [extracellular space] | several | - | - | -
R 3 Hydroxy acid transport diffusion C50  extracellular to periplasm | 3 Hydroxypentanoic acid [periplasm] <-> 3 Hydroxypentanoic acid [extracellular space] | several | - | - | -
R 3 Hydroxy acid transport diffusion C80  extracellular to periplasm | 3 hydroxyoctanoic acid [periplasm] <-> 3 hydroxyoctanoic acid [extracellular space] | several | - | - | -
Salmochelin S4 Fe III transport via ton system extracellular | H+ [periplasm] + Salmochelin-S4-Fe-III [extracellular space] -> H+ [cytosol] + Salmochelin-S4-Fe-III [periplasm] | several | - | - | -
Trinitrotoluene transport via diffusion  extracellular to periplasm  irreversible | 2 4 6 Trinitrotoluene [extracellular space] -> 2 4 6 Trinitrotoluene [periplasm] | several | - | - | -
Uridine transport via diffusion (extracellular to periplasm) | Uridine [extracellular space] <-> Uridine [periplasm] | several | - | - | -

Subsystem: Transport, Outer Membrane